L_lactis_NZ9000 (DriesClose/Validation-PaRMMoSaHN): UMP biosynthesis II
Organism: an organism or community that the file does not name
11 reactions and 7 genes.

1. hydrogen-carbonate:L-glutamine amido-ligase (ADP-forming, carbamate-phosphorylating) (rxn00414_c0), EC 6.3.5.5, 2.7.2.9
   H2O + 2 ATP + L-Glutamine + H2CO3 → Phosphate + 2 H+ + 2 ADP + L-Glutamate + Carbamoylphosphate  (cytosol)
   Genes: KDHFCO_04675 and KDHFCO_05715

2. Carbamoyl-phosphate:L-aspartate carbamoyltransferase (rxn01018_c0), EC 2.1.3.2
   Carbamoylphosphate + L-Aspartate ⇌ Phosphate + H+ + N-Carbamoyl-L-aspartate  (cytosol)

3. (S)-Dihydroorotate amidohydrolase (rxn01465_c0), EC 3.5.2.3
   H2O + S-Dihydroorotate ⇌ H+ + N-Carbamoyl-L-aspartate  (cytosol)
   Genes: KDHFCO_07845

4. rxn07456 (rxn07456_c0), EC 6.3.5.5, 2.7.2.9
   2 ATP + NH3 + H2CO3 → Phosphate + 2 H+ + 2 ADP + Carbamoylphosphate  (cytosol)
   Genes: KDHFCO_04675 and KDHFCO_05715

5. (S)-dihydroorotate:quinone oxidoreductase (rxn08335_c0), EC 1.3.98.1, 1.3.3.1
   S-Dihydroorotate + Ubiquinone-8 → Orotate + Ubiquinol-8  (cytosol)
   Genes: KDHFCO_04975

6. Orotidine-5'-phosphate:diphosphate phospho-alpha-D-ribosyl-transferase (rxn01362_c0), EC 2.4.2.10
   PRPP + Orotate → PPi + H+ + Orotidylic acid  (cytosol)
   Genes: KDHFCO_07850

7. orotidine-5'-phosphate carboxy-lyase (UMP-forming) (rxn00710_c0), EC 4.1.1.23
   H+ + Orotidylic acid → CO2 + UMP  (cytosol)
   Genes: KDHFCO_05805

8. dihydroorotic acid (menaquinone-8) (rxn08336_c0), EC 1.3.98.1, 1.3.3.1
   S-Dihydroorotate + Menaquinone 8 → Orotate + Menaquinol 8  (cytosol)
   Genes: KDHFCO_04975 or KDHFCO_05800

9. 5-fluorouridine monophosphate:diphosphate phospho-alpha-D-ribosyl-transferase (rxn11759_c0), EC 2.4.2.10
   PRPP + 5-FU → PPi + 5-Fluorouridine monophosphate  (cytosol)
   Genes: KDHFCO_07850

10. Fumarate dependent DHORD (rxn13251_c0), EC 1.3.98.1, 1.3.3.1
   Fumarate + S-Dihydroorotate → Succinate + Orotate  (cytosol)
   Genes: KDHFCO_04975 or KDHFCO_05800

11. Dihydroorotate dehydrogenase (rxn27812_c0), EC 1.3.98.1, 1.3.3.1
   O2 + S-Dihydroorotate → H2O2 + Orotate  (cytosol)
   Genes: KDHFCO_04975 or KDHFCO_05800

Genes: KDHFCO_04675, KDHFCO_05715, KDHFCO_05805, KDHFCO_07850, KDHFCO_07845, KDHFCO_04975, KDHFCO_05800